A KEGG organism pathway
Organism: Clostridium acetobutylicum ATCC 824 (Prokaryotes > Bacteria > Clostridia > Clostridium)
Projected from a reference pathway through KEGG orthologs, so not all of it need apply to this organism.

Reaction sequence 1
Step 1: D-Fructose 6-phosphate <=> D-Mannose 6-phosphate. D-Mannose 6-phosphate <=> D-Fructose 6-phosphate (R00772, EC 5.3.1.8). Catalysed by mannose-6-phosphate isomerase: pmi (CA_C2918).
Step 2: D-Mannose 6-phosphate <=> D-Mannose 1-phosphate (R01818, EC 5.4.2.8). Catalysed by mannose-1-phosphate guanylyltransferase / phosphomannomutase: CA_C2981.
Step 3: D-Mannose 1-phosphate => GDP-mannose. GTP + D-Mannose 1-phosphate <=> Diphosphate + GDP-mannose (R00885, EC 2.7.7.13). Catalysed by mannose-1-phosphate guanylyltransferase: CA_C2968, CA_C3058, CA_C3072; mannose-1-phosphate guanylyltransferase / phosphomannomutase: CA_C2981.

Reaction sequence 2
Step 1: GDP-mannose => GDP-4-dehydro-6-deoxy-D-mannose. GDP-mannose <=> GDP-4-dehydro-6-deoxy-D-mannose + H2O (R00888, EC 4.2.1.47). Catalysed by GDPmannose 4,6-dehydratase: CA_C2180.
Step 2: GDP-4-dehydro-6-deoxy-D-mannose => GDP-L-fucose. GDP-L-fucose + NADP+ <=> GDP-4-dehydro-6-deoxy-D-mannose + NADPH + H+ (R05692, EC 1.1.1.271). Catalysed by GDP-L-fucose synthase: CA_C2179.

Further reactions
  D-Fructose => D-Fructose 6-phosphate. ATP + D-Fructose <=> ADP + D-Fructose 6-phosphate (R00760, EC 2.7.1.4). Catalysed by fructokinase: CA_C0424, CA_C1523.
  D-Fructose 6-phosphate => D-Fructose 1,6-bisphosphate. ATP + D-Fructose 6-phosphate <=> ADP + D-Fructose 1,6-bisphosphate (R00756, EC 2.7.1.11). Catalysed by 6-phosphofructokinase 1: pfkA (CA_C0517).
  D-Fructose 1,6-bisphosphate => D-Fructose 6-phosphate. D-Fructose 1,6-bisphosphate + H2O <=> D-Fructose 6-phosphate + Orthophosphate (R00762, EC 3.1.3.11). Catalysed by fructose-1,6-bisphosphatase II: glpX (CA_C1088); fructose-1,6-bisphosphatase III: CA_C1572.
  D-Fructose 1,6-bisphosphate <=> D-Glyceraldehyde 3-phosphate. D-Fructose 1,6-bisphosphate <=> Glycerone phosphate + D-Glyceraldehyde 3-phosphate (R01068, EC 4.1.2.13). Catalysed by fructose-bisphosphate aldolase, class I: alf (CA_P0064); fructose-bisphosphate aldolase, class II: CA_C0827.
  D-Glyceraldehyde 3-phosphate <=> Glycerone phosphate (R01015, EC 5.3.1.1). Catalysed by triosephosphate isomerase (TIM): tpiA (CA_C0711).
  D-Fructose 1-phosphate <=> Glycerone phosphate + D-Glyceraldehyde (R02568, EC 4.1.2.13). Catalysed by fructose-bisphosphate aldolase, class I: alf; fructose-bisphosphate aldolase, class II: CA_C0827.
  D-Fructose 1-phosphate => D-Fructose 1,6-bisphosphate. ATP + D-Fructose 1-phosphate <=> ADP + D-Fructose 1,6-bisphosphate (R13203, EC 2.7.1.56). Catalysed by 1-phosphofructokinase: fruB (CA_C0232).
  D-Fructose => D-Fructose 1-phosphate. Protein N(pi)-phospho-L-histidine + D-Fructose <=> Protein histidine + D-Fructose 1-phosphate (R03232, EC 2.7.1.202). Catalysed by fructose PTS system EIIA component: CA_C0233; fructose PTS system EIIBC or EIIC component: CA_C0234.
  D-Mannose => D-Mannose 6-phosphate. Protein N(pi)-phospho-L-histidine + D-Mannose <=> Protein histidine + D-Mannose 6-phosphate (R02630, EC 2.7.1.191). Catalysed by mannose PTS system EIIAB component: ptna (CA_P0066); mannose PTS system EIIC component: manY_levF (CA_P0067); mannose PTS system EIID component: ptnd (CA_P0068).
  1,4-beta-D-Mannan => D-Mannose. 1,4-beta-D-Mannan + (n-1) H2O <=> n D-Mannose (R01332, EC 3.2.1.78). Catalysed by mannan endo-1,4-beta-mannosidase: manB (CA_C0332).
  Fructan => D-Fructose. Fructan(n+1) + H2O <=> D-Fructose + Fructan(n) (R00879, EC 3.2.1.80). Catalysed by fructan beta-fructosidase: CA_C1462.
  D-Allose 6-phosphate <=> D-Allulose 6-phosphate (R09030, EC 5.3.1.6). Catalysed by ribose 5-phosphate isomerase B: CA_C0726, CA_C2880.
  D-Mannitol 1-phosphate <=> D-Fructose 6-phosphate. D-Mannitol 1-phosphate + NAD+ <=> D-Fructose 6-phosphate + NADH + H+ (R00758, EC 1.1.1.17). Catalysed by mannitol-1-phosphate 5-dehydrogenase: MtlD (CA_C0157).
  Mannitol => D-Mannitol 1-phosphate. Protein N(pi)-phospho-L-histidine + Mannitol <=> Protein histidine + D-Mannitol 1-phosphate (R02704, EC 2.7.1.197). Catalysed by mannitol PTS system EIIA component: MltF (CA_C0156); mannitol PTS system EIICBA or EIICB component: MtlA (CA_C0154).

The pathway described above: Fructose and mannose metabolism - Clostridium acetobutylicum ATCC 824
KEGG pathway cac00051
Class: Metabolism > Carbohydrate metabolism

Modules complete in this genome
  GDP-L-Fuc biosynthesis, GDP-Man => GDP-L-Fuc (M01016)
  GDP-Man biosynthesis, Fru-6P => GDP-Man (M01000)
